benzoate biosynthesis II (CoA-independent, non-beta-oxidative) in an organism or community that the file does not name
Subsystem of filtered-Reactions.tbl (DriesClose/Validation-PaRMMoSaHN), a genome-scale metabolic model of an organism or community that the file does not name. It holds 6 reactions and 5 genes.

- H2O + NAD + p-Hydroxybenzaldehyde <-> 2 H+ + NADH + 4-Hydroxybenzoate in the cytosol. 4-hydroxybenzaldehyde:NAD+ oxidoreductase (EC 1.2.1.64), encoded by HFBJIN_04055 or HFBJIN_11770 or HFBJIN_13430 or HFBJIN_25270.
- H2O + NAD + Benzaldehyde <-> 2 H+ + NADH + Benzoate in the cytosol. Benzaldehyde:NAD+ oxidoreductase (EC 1.2.1.29), encoded by HFBJIN_04055 or HFBJIN_11770 or HFBJIN_13430 or HFBJIN_25270.
- H2O + NADP + p-Tolualdehyde <-> 2 H+ + NADPH + Toluate in the cytosol. p-Methylbenzaldehyde:NADP+ oxidoreductase (EC 1.2.1.7), encoded by HFBJIN_04055 or HFBJIN_10130 or HFBJIN_11770 or HFBJIN_13430 or HFBJIN_25270.
- H2O + NADP + o-Tolualdehyde <-> 2 H+ + NADPH + o-Toluate in the cytosol. rxn03934 (EC 1.2.1.7), encoded by HFBJIN_04055 or HFBJIN_10130 or HFBJIN_11770 or HFBJIN_13430 or HFBJIN_25270.
- H2O + NADP + m-Tolualdehyde <-> 2 H+ + NADPH + m-toluate in the cytosol. rxn03935 (EC 1.2.1.7), encoded by HFBJIN_04055 or HFBJIN_10130 or HFBJIN_11770 or HFBJIN_13430 or HFBJIN_25270.
- H2O + NAD + 3-Hydroxybenzaldehyde <-> 2 H+ + NADH + 3-Hydroxybenzoate in the cytosol. 3-hydroxybenzaldehyde:NAD+ oxidoreductase (EC 1.2.1.64), encoded by HFBJIN_04055 or HFBJIN_11770 or HFBJIN_13430 or HFBJIN_25270.

Genes: HFBJIN_04055, HFBJIN_11770, HFBJIN_13430, HFBJIN_25270, HFBJIN_10130